purine nucleobases degradation II (anaerobic) in an organism or community that the file does not name
Subsystem of SRR22360819_bin.4 (ParkinsonLab/Chicken_microbiome), a genome-scale metabolic model of an organism or community that the file does not name. It holds 8 reactions and 6 genes.

- Phosphate + Acetyl-CoA <=> CoA + Acetylphosphate in the cytosol. acetyl-CoA:phosphate acetyltransferase (EC 2.3.1.8), encoded by k141_91140_8183_7188.
- ATP + Acetate <=> ADP + Acetylphosphate in the cytosol. ATP:acetate phosphotransferase (EC 2.7.2.1), encoded by k141_91140_7151_5946.
- NADP + 5-10-Methylenetetrahydrofolate <=> NADPH + 5-10-Methenyltetrahydrofolate in the cytosol. 5,10-methylenetetrahydrofolate:NADP+ oxidoreductase (EC 1.5.1.5), encoded by k141_62496_14539_13706.
- H2O + 5-10-Methenyltetrahydrofolate <=> H+ + 10-Formyltetrahydrofolate in the cytosol. 5,10-Methenyltetrahydrofolate 5-hydrolase(decyclizing) (EC 3.5.4.9), encoded by k141_62496_14539_13706.
- H+ + CO2 + Acetyl-CoA + 2 Reducedferredoxin <=> Pyruvate + CoA + 2 Oxidizedferredoxin in the cytosol. pyruvate ferredoxin oxidoreductase (EC 1.2.7.1), encoded by k141_18934_3008_3.
- L-Serine => NH3 + Pyruvate in the cytosol. L-serine ammonia-lyase (EC 4.3.1.19, 4.2.1.16), encoded by k141_135964_14038_12842.
- H2O + Glycine + 5-10-Methylenetetrahydrofolate <=> L-Serine + Tetrahydrofolate in the cytosol. 5,10-Methylenetetrahydrofolate:glycine hydroxymethyltransferase (EC 2.1.2.1), encoded by k141_49643_1926_3161.
- L-Serine + H4MPT => H2O + Glycine + 5,10-Methylenetetrahydromethanopterin in the cytosol. 5,10-methylenetetrahydromethanopterin:glycine hydroxymethyltransferase (EC 2.1.2.1), encoded by k141_49643_1926_3161. Closed in the default model.